# Biosynthesis of amino acids - Campylobacter mucosalis
KEGG pathway cmuc01230
Organism: Campylobacter mucosalis (Prokaryotes > Bacteria > Campylobacterota > Campylobacter)
Genes are placed on KEGG's reference pathway by orthology. The organism may not use every step.
Class: Pathway map

This map presents a modular architecture of the biosynthesis pathways of twenty amino acids, which may be viewed as consisting of the core part and its extensions. The core part is the KEGG module for conversion of three-carbon compounds from glyceraldehyde-3P to pyruvate, together with the pathways around serine and glycine. This KEGG module is the most conserved one in the KEGG MODULE database and is found in almost all the completely sequenced genomes. The extensions are the pathways containing the reaction modules RM001, RM033, RM032, and RM002 for biosynthesis of branched-chain amino acids (left) and basic amino acids (bottom), and the pathways for biosynthesis of histidine and aromatic amino acids (top right). It is interesting to note that the so-called essential amino acids that cannot be synthesized in human and other organisms generally appear in these extensions. Furthermore, the bottom extension of basic amino acids appears to be most divergent containing multiple pathways for lysine biosynthesis and multiple gene sets for arginine biosynthesis.

Valine/isoleucine biosynthesis, pyruvate => valine / 2-oxobutanoate => isoleucine (module M00019, complete in this genome)
1) Pyruvate => (S)-2-Acetolactate. (S)-2-Acetolactate + CO2 <=> 2 Pyruvate (R00226, EC 2.2.1.6). Catalysed by acetolactate synthase I/II/III large subunit: ilvI (CMCT_0927); acetolactate synthase I/III small subunit: ilvH (CMCT_0926).
2) (S)-2-Acetolactate <=> 3-Hydroxy-3-methyl-2-oxobutanoic acid (R05071, EC 1.1.1.86). Catalysed by ketol-acid reductoisomerase: ilvC (CMCT_1049).
3) 3-Hydroxy-3-methyl-2-oxobutanoic acid => (R)-2,3-Dihydroxy-3-methylbutanoate. (R)-2,3-Dihydroxy-3-methylbutanoate + NADP+ <=> 3-Hydroxy-3-methyl-2-oxobutanoic acid + NADPH + H+ (R04440, EC 1.1.1.86). Catalysed by ketol-acid reductoisomerase: ilvC.
* Alternative to steps 2-3: (S)-2-Acetolactate => (R)-2,3-Dihydroxy-3-methylbutanoate. (R)-2,3-Dihydroxy-3-methylbutanoate + NADP+ <=> (S)-2-Acetolactate + NADPH + H+ (R04439, EC 1.1.1.86). Catalysed by ketol-acid reductoisomerase: ilvC.
4) (R)-2,3-Dihydroxy-3-methylbutanoate => 3-Methyl-2-oxobutanoic acid. (R)-2,3-Dihydroxy-3-methylbutanoate <=> 3-Methyl-2-oxobutanoic acid + H2O (R04441, EC 4.2.1.9). Catalysed by dihydroxy-acid dehydratase: ilvD (CMCT_1623).
5) 3-Methyl-2-oxobutanoic acid <=> L-Valine. L-Valine + 2-Oxoglutarate <=> 3-Methyl-2-oxobutanoic acid + L-Glutamate (R01214, EC 2.6.1.42). Catalysed by branched-chain amino acid aminotransferase: ilvE (CMCT_0124).
6) New starting compound: 2-Oxobutanoate => (S)-2-Aceto-2-hydroxybutanoate. Pyruvate + 2-Oxobutanoate <=> (S)-2-Aceto-2-hydroxybutanoate + CO2 (R08648, EC 2.2.1.6). Catalysed by acetolactate synthase I/II/III large subunit: ilvI; acetolactate synthase I/III small subunit: ilvH.
7) (S)-2-Aceto-2-hydroxybutanoate <=> (R)-3-Hydroxy-3-methyl-2-oxopentanoate (R05069, EC 1.1.1.86). Catalysed by ketol-acid reductoisomerase: ilvC.
8) (R)-3-Hydroxy-3-methyl-2-oxopentanoate => (R)-2,3-Dihydroxy-3-methylpentanoate. (R)-2,3-Dihydroxy-3-methylpentanoate + NADP+ <=> (R)-3-Hydroxy-3-methyl-2-oxopentanoate + NADPH + H+ (R05068, EC 1.1.1.86). Catalysed by ketol-acid reductoisomerase: ilvC.
9) (R)-2,3-Dihydroxy-3-methylpentanoate => (S)-3-Methyl-2-oxopentanoic acid. (R)-2,3-Dihydroxy-3-methylpentanoate <=> (S)-3-Methyl-2-oxopentanoic acid + H2O (R05070, EC 4.2.1.9). Catalysed by dihydroxy-acid dehydratase: ilvD.
10) (S)-3-Methyl-2-oxopentanoic acid <=> L-Isoleucine. L-Isoleucine + 2-Oxoglutarate <=> (S)-3-Methyl-2-oxopentanoic acid + L-Glutamate (R02199, EC 2.6.1.42). Catalysed by branched-chain amino acid aminotransferase: ilvE.

Lysine biosynthesis, succinyl-DAP pathway, aspartate => lysine (module M00016, complete in this genome)
1) L-Aspartate => 4-Phospho-L-aspartate. ATP + L-Aspartate <=> ADP + 4-Phospho-L-aspartate (R00480, EC 2.7.2.4). Catalysed by aspartate kinase: lysC (CMCT_0969).
2) 4-Phospho-L-aspartate => L-Aspartate 4-semialdehyde. L-Aspartate 4-semialdehyde + Orthophosphate + NADP+ <=> 4-Phospho-L-aspartate + NADPH + H+ (R02291, EC 1.2.1.11). Catalysed by aspartate-semialdehyde dehydrogenase: asd (CMCT_0418).
3) L-Aspartate 4-semialdehyde => (2S,4S)-4-Hydroxy-2,3,4,5-tetrahydrodipicolinate. L-Aspartate 4-semialdehyde + Pyruvate <=> (2S,4S)-4-Hydroxy-2,3,4,5-tetrahydrodipicolinate + H2O (R10147, EC 4.3.3.7). Catalysed by 4-hydroxy-tetrahydrodipicolinate synthase: dapA (CMCT_0880).
4) (2S,4S)-4-Hydroxy-2,3,4,5-tetrahydrodipicolinate => 2,3,4,5-Tetrahydrodipicolinate. 2,3,4,5-Tetrahydrodipicolinate + NAD+ + H2O <=> (2S,4S)-4-Hydroxy-2,3,4,5-tetrahydrodipicolinate + NADH + H+ (R04198, EC 1.17.1.8). Catalysed by 4-hydroxy-tetrahydrodipicolinate reductase: dapB (CMCT_0130). Alternatively: 2,3,4,5-Tetrahydrodipicolinate + NADP+ + H2O <=> (2S,4S)-4-Hydroxy-2,3,4,5-tetrahydrodipicolinate + NADPH + H+ (R04199, EC 1.17.1.8). Catalysed by 4-hydroxy-tetrahydrodipicolinate reductase: dapB.
5) 2,3,4,5-Tetrahydrodipicolinate => N-Succinyl-2-L-amino-6-oxoheptanedioate. Succinyl-CoA + 2,3,4,5-Tetrahydrodipicolinate + H2O <=> CoA + N-Succinyl-2-L-amino-6-oxoheptanedioate (R04365, EC 2.3.1.117). Catalysed by 2,3,4,5-tetrahydropyridine-2,6-dicarboxylate N-succinyltransferase: dapD (CMCT_1336).
6) N-Succinyl-2-L-amino-6-oxoheptanedioate => N-Succinyl-LL-2,6-diaminoheptanedioate. N-Succinyl-LL-2,6-diaminoheptanedioate + 2-Oxoglutarate <=> N-Succinyl-2-L-amino-6-oxoheptanedioate + L-Glutamate (R04475, EC 2.6.1.17). Catalysed by acetylornithine/N-succinyldiaminopimelate aminotransferase: argD (CMCT_0753).
7) N-Succinyl-LL-2,6-diaminoheptanedioate => LL-2,6-Diaminoheptanedioate. N-Succinyl-LL-2,6-diaminoheptanedioate + H2O <=> Succinate + LL-2,6-Diaminoheptanedioate (R02734, EC 3.5.1.18). Catalysed by succinyl-diaminopimelate desuccinylase: dapE (CMCT_0487).
8) LL-2,6-Diaminoheptanedioate <=> meso-2,6-Diaminoheptanedioate (R02735, EC 5.1.1.7). Catalysed by diaminopimelate epimerase: dapF (CMCT_0051).
9) meso-2,6-Diaminoheptanedioate => L-Lysine. meso-2,6-Diaminoheptanedioate <=> L-Lysine + CO2 (R00451, EC 4.1.1.20). Catalysed by diaminopimelate decarboxylase: lysA (CMCT_0168).

Histidine biosynthesis, PRPP => histidine (module M00026, complete in this genome)
1) 5-Phospho-alpha-D-ribose 1-diphosphate => 1-(5-Phospho-D-ribosyl)-ATP. 1-(5-Phospho-D-ribosyl)-ATP + Diphosphate <=> ATP + 5-Phospho-alpha-D-ribose 1-diphosphate (R01071, EC 2.4.2.17). Catalysed by ATP phosphoribosyltransferase: hisG(S) (CMCT_0490).
2) 1-(5-Phospho-D-ribosyl)-ATP => Phosphoribosyl-AMP. 1-(5-Phospho-D-ribosyl)-ATP + H2O <=> Phosphoribosyl-AMP + Diphosphate (R04035, EC 3.6.1.31). Catalysed by phosphoribosyl-AMP cyclohydrolase / phosphoribosyl-ATP pyrophosphohydrolase: hisIE (CMCT_0126).
3) Phosphoribosyl-AMP => 5-(5-Phospho-D-ribosylaminoformimino)-1-(5-phosphoribosyl)-imidazole-4-carboxamide. Phosphoribosyl-AMP + H2O <=> 5-(5-Phospho-D-ribosylaminoformimino)-1-(5-phosphoribosyl)-imidazole-4-carboxamide (R04037, EC 3.5.4.19). Catalysed by phosphoribosyl-AMP cyclohydrolase / phosphoribosyl-ATP pyrophosphohydrolase: hisIE.
4) 5-(5-Phospho-D-ribosylaminoformimino)-1-(5-phosphoribosyl)-imidazole-4-carboxamide <=> N-(5'-Phospho-D-1'-ribulosylformimino)-5-amino-1-(5''-phospho-D-ribosyl)-4-imidazolecarboxamide (R04640, EC 5.3.1.16). Catalysed by phosphoribosylformimino-5-aminoimidazole carboxamide ribotide isomerase: hisA (CMCT_0325).
5) N-(5'-Phospho-D-1'-ribulosylformimino)-5-amino-1-(5''-phospho-D-ribosyl)-4-imidazolecarboxamide => D-erythro-1-(Imidazol-4-yl)glycerol 3-phosphate. N-(5'-Phospho-D-1'-ribulosylformimino)-5-amino-1-(5''-phospho-D-ribosyl)-4-imidazolecarboxamide + L-Glutamine <=> D-erythro-1-(Imidazol-4-yl)glycerol 3-phosphate + 1-(5'-Phosphoribosyl)-5-amino-4-imidazolecarboxamide + L-Glutamate (R04558, EC 4.3.2.10). Catalysed by imidazole glycerol-phosphate synthase subunit HisF: hisF (CMCT_0029); imidazole glycerol-phosphate synthase subunit HisH: hisH (CMCT_0324).
6) D-erythro-1-(Imidazol-4-yl)glycerol 3-phosphate => 3-(Imidazol-4-yl)-2-oxopropyl phosphate. D-erythro-1-(Imidazol-4-yl)glycerol 3-phosphate <=> 3-(Imidazol-4-yl)-2-oxopropyl phosphate + H2O (R03457, EC 4.2.1.19). Catalysed by imidazoleglycerol-phosphate dehydratase: hisB (CMCT_0545).
7) 3-(Imidazol-4-yl)-2-oxopropyl phosphate => L-Histidinol phosphate. L-Histidinol phosphate + 2-Oxoglutarate <=> 3-(Imidazol-4-yl)-2-oxopropyl phosphate + L-Glutamate (R03243, EC 2.6.1.9). Catalysed by histidinol-phosphate aminotransferase: hisC (CMCT_0170).
8) L-Histidinol phosphate => L-Histidinol. L-Histidinol phosphate + H2O <=> L-Histidinol + Orthophosphate (R03013, EC 3.1.3.15). Catalysed by histidinol-phosphatase (PHP family): hisJ (CMCT_1298).
9) L-Histidinol => L-Histidinal. L-Histidinol + NAD+ <=> L-Histidinal + NADH + H+ (R03012, EC 1.1.1.23). Catalysed by histidinol dehydrogenase: hisD (CMCT_0700).
10) L-Histidinal => L-Histidine. L-Histidinal + H2O + NAD+ <=> L-Histidine + NADH + H+ (R01163, EC 1.1.1.23). Catalysed by histidinol dehydrogenase: hisD.

Shikimate pathway, phosphoenolpyruvate + erythrose-4P => chorismate (module M00022, complete in this genome)
1) Phosphoenolpyruvate + D-Erythrose 4-phosphate => 2-Dehydro-3-deoxy-D-arabino-heptonate 7-phosphate. Phosphoenolpyruvate + D-Erythrose 4-phosphate + H2O <=> 2-Dehydro-3-deoxy-D-arabino-heptonate 7-phosphate + Orthophosphate (R01826, EC 2.5.1.54). Catalysed by 3-deoxy-7-phosphoheptulonate synthase: aroG (CMCT_0917).
2) 2-Dehydro-3-deoxy-D-arabino-heptonate 7-phosphate => 3-Dehydroquinate. 2-Dehydro-3-deoxy-D-arabino-heptonate 7-phosphate <=> 3-Dehydroquinate + Orthophosphate (R03083, EC 4.2.3.4). Catalysed by 3-dehydroquinate synthase: aroB (CMCT_0816).
3) 3-Dehydroquinate => 3-Dehydroshikimate. 3-Dehydroquinate <=> 3-Dehydroshikimate + H2O (R03084, EC 4.2.1.10). Catalysed by 3-dehydroquinate dehydratase II: aroD (CMCT_1378).
4) 3-Dehydroshikimate => Shikimate. Shikimate + NADP+ <=> 3-Dehydroshikimate + NADPH + H+ (R02413, EC 1.1.1.25). Catalysed by shikimate dehydrogenase: aroE (CMCT_0503).
5) Shikimate => Shikimate 3-phosphate. ATP + Shikimate <=> ADP + Shikimate 3-phosphate (R02412, EC 2.7.1.71). Catalysed by shikimate kinase: aroK (CMCT_1345).
6) Shikimate 3-phosphate => 5-O-(1-Carboxyvinyl)-3-phosphoshikimate. Phosphoenolpyruvate + Shikimate 3-phosphate <=> Orthophosphate + 5-O-(1-Carboxyvinyl)-3-phosphoshikimate (R03460, EC 2.5.1.19). Catalysed by 3-phosphoshikimate 1-carboxyvinyltransferase: aroA (CMCT_1162).
7) 5-O-(1-Carboxyvinyl)-3-phosphoshikimate => Chorismate. 5-O-(1-Carboxyvinyl)-3-phosphoshikimate <=> Chorismate + Orthophosphate (R01714, EC 4.2.3.5). Catalysed by chorismate synthase: aroC (CMCT_1619).

Tryptophan biosynthesis, chorismate => tryptophan (module M00023, complete in this genome)
1) Chorismate => Anthranilate. Chorismate + Ammonia <=> Anthranilate + Pyruvate + H2O (R00985, EC 4.1.3.27). Catalysed by anthranilate synthase component I: trpE (CMCT_1526); anthranilate synthase/phosphoribosyltransferase: trpDG (CMCT_1525). Alternatively: Chorismate + L-Glutamine <=> Anthranilate + Pyruvate + L-Glutamate (R00986, EC 4.1.3.27). Catalysed by anthranilate synthase component I: trpE; anthranilate synthase/phosphoribosyltransferase: trpDG.
2) Anthranilate => N-(5-Phospho-D-ribosyl)anthranilate. N-(5-Phospho-D-ribosyl)anthranilate + Diphosphate <=> Anthranilate + 5-Phospho-alpha-D-ribose 1-diphosphate (R01073, EC 2.4.2.18). Catalysed by anthranilate synthase/phosphoribosyltransferase: trpDG.
3) N-(5-Phospho-D-ribosyl)anthranilate <=> 1-(2-Carboxyphenylamino)-1-deoxy-D-ribulose 5-phosphate (R03509, EC 5.3.1.24). Catalysed by indole-3-glycerol phosphate synthase / phosphoribosylanthranilate isomerase: trpF (CMCT_1524).
4) 1-(2-Carboxyphenylamino)-1-deoxy-D-ribulose 5-phosphate => Indoleglycerol phosphate. 1-(2-Carboxyphenylamino)-1-deoxy-D-ribulose 5-phosphate <=> Indoleglycerol phosphate + CO2 + H2O (R03508, EC 4.1.1.48). Catalysed by indole-3-glycerol phosphate synthase: trpC (CMCT_0910); indole-3-glycerol phosphate synthase / phosphoribosylanthranilate isomerase: trpF.
5) Indoleglycerol phosphate => L-Tryptophan. L-Serine + Indoleglycerol phosphate <=> L-Tryptophan + D-Glyceraldehyde 3-phosphate + H2O (R02722, EC 4.2.1.20). Catalysed by tryptophan synthase alpha chain: trpA (CMCT_1521); tryptophan synthase beta chain: trpB (CMCT_1522).

Glycolysis, core module involving three-carbon compounds (module M00002, complete in this genome)
1) Glycerone phosphate <=> D-Glyceraldehyde 3-phosphate. D-Glyceraldehyde 3-phosphate <=> Glycerone phosphate (R01015, EC 5.3.1.1). Catalysed by triosephosphate isomerase (TIM): tpiA (CMCT_1362).
2) D-Glyceraldehyde 3-phosphate <=> 3-Phospho-D-glyceroyl phosphate. D-Glyceraldehyde 3-phosphate + Orthophosphate + NAD+ <=> 3-Phospho-D-glyceroyl phosphate + NADH + H+ (R01061, EC 1.2.1.12). Catalysed by glyceraldehyde 3-phosphate dehydrogenase (phosphorylating): gapA (CMCT_1364).
3) 3-Phospho-D-glyceroyl phosphate <=> 3-Phospho-D-glycerate. ATP + 3-Phospho-D-glycerate <=> ADP + 3-Phospho-D-glyceroyl phosphate (R01512, EC 2.7.2.3). Catalysed by phosphoglycerate kinase: pgk (CMCT_1363).
4) 3-Phospho-D-glycerate <=> 2-Phospho-D-glycerate. 2-Phospho-D-glycerate <=> 3-Phospho-D-glycerate (R01518, EC 5.4.2.12). Catalysed by 2,3-bisphosphoglycerate-independent phosphoglycerate mutase: pgm (CMCT_1565).
5) 2-Phospho-D-glycerate <=> Phosphoenolpyruvate. 2-Phospho-D-glycerate <=> Phosphoenolpyruvate + H2O (R00658, EC 4.2.1.11). Catalysed by enolase 1/2/3: eno (CMCT_0271).
6) Phosphoenolpyruvate => Pyruvate. ATP + Pyruvate <=> ADP + Phosphoenolpyruvate (R00200, EC 2.7.1.40). Catalysed by pyruvate kinase: pykF (CMCT_0489).

Threonine biosynthesis, aspartate => homoserine => threonine (module M00018, complete in this genome)
1) L-Aspartate => 4-Phospho-L-aspartate. Reaction R00480 (lysC), as in step 1 of module M00016.
2) 4-Phospho-L-aspartate => L-Aspartate 4-semialdehyde. Reaction R02291 (asd), as in step 2 of module M00016.
3) L-Aspartate 4-semialdehyde => L-Homoserine. L-Homoserine + NAD+ <=> L-Aspartate 4-semialdehyde + NADH + H+ (R01773, EC 1.1.1.3). Catalysed by homoserine dehydrogenase: hom (CMCT_0109). Alternatively: L-Homoserine + NADP+ <=> L-Aspartate 4-semialdehyde + NADPH + H+ (R01775, EC 1.1.1.3). Catalysed by homoserine dehydrogenase: hom.
4) L-Homoserine => O-Phospho-L-homoserine. ATP + L-Homoserine <=> ADP + O-Phospho-L-homoserine (R01771, EC 2.7.1.39). Catalysed by homoserine kinase: thrB (CMCT_1386).
5) O-Phospho-L-homoserine => L-Threonine. O-Phospho-L-homoserine + H2O <=> L-Threonine + Orthophosphate (R01466, EC 4.2.3.1). Catalysed by threonine synthase: thrC (CMCT_0709).

Ornithine biosynthesis, glutamate => ornithine (module M00028, complete in this genome)
1) L-Glutamate => N-Acetyl-L-glutamate. Acetyl-CoA + L-Glutamate <=> CoA + N-Acetyl-L-glutamate (R00259, EC 2.3.1.1). Catalysed by amino-acid N-acetyltransferase: CMCT_0550; glutamate N-acetyltransferase / amino-acid N-acetyltransferase: argJ (CMCT_1081).
2) N-Acetyl-L-glutamate => N-Acetyl-L-glutamate 5-phosphate. ATP + N-Acetyl-L-glutamate <=> ADP + N-Acetyl-L-glutamate 5-phosphate (R02649, EC 2.7.2.8). Catalysed by acetylglutamate kinase: argB (CMCT_0710).
3) N-Acetyl-L-glutamate 5-phosphate => N-Acetyl-L-glutamate 5-semialdehyde. N-Acetyl-L-glutamate 5-semialdehyde + Orthophosphate + NADP+ <=> N-Acetyl-L-glutamate 5-phosphate + NADPH + H+ (R03443, EC 1.2.1.38). Catalysed by N-acetyl-gamma-glutamyl-phosphate reductase: argC (CMCT_0158).
4) N-Acetyl-L-glutamate 5-semialdehyde => N-Acetylornithine. N-Acetylornithine + 2-Oxoglutarate <=> N-Acetyl-L-glutamate 5-semialdehyde + L-Glutamate (R02283, EC 2.6.1.11). Catalysed by acetylornithine/N-succinyldiaminopimelate aminotransferase: argD.
5) N-Acetylornithine => L-Ornithine. N-Acetylornithine + L-Glutamate <=> L-Ornithine + N-Acetyl-L-glutamate (R02282, EC 2.3.1.35). Catalysed by glutamate N-acetyltransferase / amino-acid N-acetyltransferase: argJ.

Pentose phosphate pathway, non-oxidative phase, fructose-6P => ribose-5P (module M00007, complete in this genome)
1) D-Fructose 6-phosphate + D-Glyceraldehyde 3-phosphate <=> D-Erythrose 4-phosphate + D-Xylulose 5-phosphate (R01067, EC 2.2.1.1). Catalysed by transketolase: tkt (CMCT_1773).
2) D-Erythrose 4-phosphate + D-Fructose 6-phosphate <=> Sedoheptulose 7-phosphate + D-Glyceraldehyde 3-phosphate. Sedoheptulose 7-phosphate + D-Glyceraldehyde 3-phosphate <=> D-Erythrose 4-phosphate + D-Fructose 6-phosphate (R08575, EC 2.2.1.2). Catalysed by transaldolase: tal (CMCT_0164).
3) Sedoheptulose 7-phosphate + D-Glyceraldehyde 3-phosphate <=> D-Ribose 5-phosphate + D-Xylulose 5-phosphate (R01641, EC 2.2.1.1). Catalysed by transketolase: tkt.
4) D-Xylulose 5-phosphate <=> D-Ribulose 5-phosphate. D-Ribulose 5-phosphate <=> D-Xylulose 5-phosphate (R01529, EC 5.1.3.1). Catalysed by ribulose-phosphate 3-epimerase: rpe (CMCT_1076).
5) D-Ribulose 5-phosphate <=> D-Ribose 5-phosphate. D-Ribose 5-phosphate <=> D-Ribulose 5-phosphate (R01056, EC 5.3.1.6). Catalysed by ribose 5-phosphate isomerase B: rpiB (CMCT_1201).

Serine biosynthesis, glycerate-3P => serine (module M00020, complete in this genome)
1) 3-Phospho-D-glycerate <=> 3-Phosphonooxypyruvate. 3-Phospho-D-glycerate + NAD+ <=> 3-Phosphonooxypyruvate + NADH + H+ (R01513, EC 1.1.1.95). Catalysed by D-3-phosphoglycerate dehydrogenase / 2-oxoglutarate reductase: serA (CMCT_1157).
2) 3-Phosphonooxypyruvate <=> O-Phospho-L-serine. O-Phospho-L-serine + 2-Oxoglutarate <=> 3-Phosphonooxypyruvate + L-Glutamate (R04173, EC 2.6.1.52). Catalysed by phosphoserine aminotransferase: serC (CMCT_0181).
3) O-Phospho-L-serine => L-Serine. O-Phospho-L-serine + H2O <=> L-Serine + Orthophosphate (R00582, EC 3.1.3.3). Catalysed by phosphoserine phosphatase: serB (CMCT_0163).

Citrate cycle, first carbon oxidation, oxaloacetate => 2-oxoglutarate (module M00010, complete in this genome)
1) Oxaloacetate + Acetyl-CoA => Citrate. Citrate + CoA <=> Acetyl-CoA + H2O + Oxaloacetate (R00351, EC 2.3.3.1). Catalysed by citrate synthase: gltA (CMCT_0185).
2) Citrate => Isocitrate. Citrate <=> cis-Aconitate + H2O (R01325, EC 4.2.1.3). Catalysed by aconitate hydratase 2 / 2-methylisocitrate dehydratase: acnB (CMCT_1021). Then: Isocitrate <=> cis-Aconitate + H2O (R01900, EC 4.2.1.3). Catalysed by aconitate hydratase 2 / 2-methylisocitrate dehydratase: acnB. Alternatively: Citrate <=> Isocitrate (R01324, EC 4.2.1.3). Catalysed by aconitate hydratase 2 / 2-methylisocitrate dehydratase: acnB.
3) Isocitrate => 2-Oxoglutarate. Isocitrate + NADP+ <=> Oxalosuccinate + NADPH + H+ (R01899, EC 1.1.1.42). Catalysed by isocitrate dehydrogenase: icd (CMCT_0837). Then: Oxalosuccinate <=> 2-Oxoglutarate + CO2 (R00268, EC 1.1.1.42). Catalysed by isocitrate dehydrogenase: icd. Alternatively: Isocitrate + NADP+ <=> 2-Oxoglutarate + CO2 + NADPH + H+ (R00267, EC 1.1.1.42). Catalysed by isocitrate dehydrogenase: icd.

Arginine biosynthesis, ornithine => arginine (module M00844, complete in this genome)
1) Carbamoyl phosphate + L-Ornithine => L-Citrulline. Carbamoyl phosphate + L-Ornithine <=> Orthophosphate + L-Citrulline (R01398, EC 2.1.3.3). Catalysed by ornithine carbamoyltransferase: argF (CMCT_0437).
2) L-Citrulline + L-Aspartate => N-(L-Arginino)succinate. ATP + L-Citrulline + L-Aspartate <=> AMP + Diphosphate + N-(L-Arginino)succinate (R01954, EC 6.3.4.5). Catalysed by argininosuccinate synthase: argG (CMCT_0986).
3) N-(L-Arginino)succinate => L-Arginine + Fumarate. N-(L-Arginino)succinate <=> Fumarate + L-Arginine (R01086, EC 4.3.2.1). Catalysed by argininosuccinate lyase: argH (CMCT_1166).

Cysteine biosynthesis, serine => cysteine (module M00021, complete in this genome)
1) L-Serine => O-Acetyl-L-serine. L-Serine + Acetyl-CoA <=> O-Acetyl-L-serine + CoA (R00586, EC 2.3.1.30). Catalysed by serine O-acetyltransferase: cysE (CMCT_1105).
2) O-Acetyl-L-serine + Hydrogen sulfide => L-Cysteine. O-Acetyl-L-serine + Hydrogen sulfide <=> L-Cysteine + Acetate (R00897, EC 2.5.1.47). Catalysed by cysteine synthase: cysK (CMCT_1106).

Methionine biosynthesis, aspartate => homoserine => methionine (module M00017, partly present)
1) L-Aspartate => 4-Phospho-L-aspartate. Reaction R00480 (lysC), as in step 1 of module M00016.
2) 4-Phospho-L-aspartate => L-Aspartate 4-semialdehyde. Reaction R02291 (asd), as in step 2 of module M00016.
3) L-Aspartate 4-semialdehyde => L-Homoserine. Reaction R01773 (hom), as in step 3 of module M00018. Alternatively: Reaction R01775 (hom), as in step 3 of module M00018.
4) L-Homoserine => O-Succinyl-L-homoserine. Succinyl-CoA + L-Homoserine <=> CoA + O-Succinyl-L-homoserine (R01777, EC 2.3.1.46). Catalysed by homoserine O-acetyltransferase/O-succinyltransferase: metX (CMCT_0479).
5) O-Succinyl-L-homoserine => L-Cystathionine. Reaction R03260. No gene is listed for this step.
6) From the product of step 3: L-Homoserine => O-Phospho-L-homoserine. Reaction R01771 (thrB), as in step 4 of module M00018.
7) O-Phospho-L-homoserine => L-Cystathionine. Reaction R13363. No gene is listed for this step.
8) L-Cystathionine => L-Homocysteine. L-Cystathionine + H2O <=> L-Homocysteine + Ammonia + Pyruvate (R01286, EC 4.4.1.13). Catalysed by cysteine-S-conjugate beta-lyase: metC (CMCT_1715).
9) L-Homocysteine => L-Methionine. 5-Methyltetrahydropteroyltri-L-glutamate + L-Homocysteine <=> Tetrahydropteroyltri-L-glutamate + L-Methionine (R04405, EC 2.1.1.14). Catalysed by 5-methyltetrahydropteroyltriglutamate--homocysteine methyltransferase: metE (CMCT_1720).

Tyrosine biosynthesis, chorismate => HPP => tyrosine (module M00025, partly present)
1) Chorismate <=> Prephenate (R01715, EC 5.4.99.5). Catalysed by chorismate mutase / prephenate dehydratase: pheA (CMCT_0169).
2) Prephenate => 3-(4-Hydroxyphenyl)pyruvate. Prephenate + NAD+ <=> 3-(4-Hydroxyphenyl)pyruvate + CO2 + NADH + H+ (R01728, EC 1.3.1.12). Catalysed by prephenate dehydrogenase: tyrA (CMCT_1390).
3) 3-(4-Hydroxyphenyl)pyruvate => L-Tyrosine. L-Tyrosine + 2-Oxoglutarate <=> 3-(4-Hydroxyphenyl)pyruvate + L-Glutamate (R00734, EC 2.6.1.1, 2.6.1.9). Catalysed by aspartate aminotransferase: aspB (CMCT_0826); histidinol-phosphate aminotransferase: hisC.

Isoleucine biosynthesis, pyruvate => 2-oxobutanoate (module M00535, partly present)
1) Pyruvate => (R)-2-Methylmalate. Reaction R07399. No gene is listed for this step.
2) (R)-2-Methylmalate => 2-Methylmaleate. (R)-2-Methylmalate <=> 2-Methylmaleate + H2O (R03896, EC 4.2.1.35). Catalysed by 3-isopropylmalate/(R)-2-methylmalate dehydratase large subunit: leuC (CMCT_0225); 3-isopropylmalate/(R)-2-methylmalate dehydratase small subunit: leuD (CMCT_0733).
3) 2-Methylmaleate => D-erythro-3-Methylmalate. 2-Methylmaleate + H2O <=> D-erythro-3-Methylmalate (R03898, EC 4.2.1.35). Catalysed by 3-isopropylmalate/(R)-2-methylmalate dehydratase large subunit: leuC; 3-isopropylmalate/(R)-2-methylmalate dehydratase small subunit: leuD.
4) D-erythro-3-Methylmalate => 2-Oxobutanoate. 2-Oxobutanoate + CO2 + NADH + H+ <=> D-erythro-3-Methylmalate + NAD+ (R00994, EC 1.1.1.85). Catalysed by 3-isopropylmalate dehydrogenase: leuB (CMCT_0734).

Proline biosynthesis, glutamate => proline (module M00015, partly present)
1) L-Glutamate => L-Glutamyl 5-phosphate. Reaction R00239. No gene is listed for this step.
2) L-Glutamyl 5-phosphate => L-Glutamate 5-semialdehyde. L-Glutamate 5-semialdehyde + Orthophosphate + NADP+ <=> L-Glutamyl 5-phosphate + NADPH + H+ (R03313, EC 1.2.1.41). Catalysed by glutamate-5-semialdehyde dehydrogenase: proA (CMCT_1651).
3) L-Glutamate 5-semialdehyde => (S)-1-Pyrroline-5-carboxylate. L-Glutamate 5-semialdehyde <=> (S)-1-Pyrroline-5-carboxylate + H2O (R03314). Non-enzymatic.
4) (S)-1-Pyrroline-5-carboxylate => L-Proline. L-Proline + NADP+ <=> (S)-1-Pyrroline-5-carboxylate + NADPH + H+ (R01251, EC 1.5.1.2). Catalysed by pyrroline-5-carboxylate reductase: proC (CMCT_1652).

Further reactions
* L-Threonine => 2-Oxobutanoate. L-Threonine <=> 2-Oxobutanoate + Ammonia (R00996, EC 4.3.1.19). Catalysed by threonine dehydratase: ilvA (CMCT_1016).
* L-Methionine => S-Adenosyl-L-methionine. Orthophosphate + Diphosphate + S-Adenosyl-L-methionine <=> ATP + L-Methionine + H2O (R00177, EC 2.5.1.6). Catalysed by S-adenosylmethionine synthetase: metK (CMCT_1120).
* S-Ribosyl-L-homocysteine => L-Homocysteine. S-Ribosyl-L-homocysteine <=> (S)-4,5-Dihydroxypentane-2,3-dione + L-Homocysteine (R01291, EC 4.4.1.21). Catalysed by S-ribosylhomocysteine lyase: luxS (CMCT_1472).
* D-Fructose 1,6-bisphosphate <=> D-Glyceraldehyde 3-phosphate. D-Fructose 1,6-bisphosphate <=> Glycerone phosphate + D-Glyceraldehyde 3-phosphate (R01068, EC 4.1.2.13). Catalysed by fructose-bisphosphate aldolase, class II: fbaA (CMCT_0704).
* Prephenate => Phenylpyruvate. Prephenate <=> Phenylpyruvate + H2O + CO2 (R01373, EC 4.2.1.51). Catalysed by chorismate mutase / prephenate dehydratase: pheA.
* Phenylpyruvate => L-Phenylalanine. L-Phenylalanine + 2-Oxoglutarate <=> Phenylpyruvate + L-Glutamate (R00694, EC 2.6.1.1, 2.6.1.9). Catalysed by aspartate aminotransferase: aspB; histidinol-phosphate aminotransferase: hisC.
* L-Arogenate => L-Phenylalanine. L-Arogenate <=> L-Phenylalanine + H2O + CO2 (R00691, EC 4.2.1.51). Catalysed by chorismate mutase / prephenate dehydratase: pheA.
* D-Ribose 5-phosphate => 5-Phospho-alpha-D-ribose 1-diphosphate. ATP + D-Ribose 5-phosphate <=> AMP + 5-Phospho-alpha-D-ribose 1-diphosphate (R01049, EC 2.7.6.1). Catalysed by ribose-phosphate pyrophosphokinase: prs (CMCT_1360).
* Pyruvate => Oxaloacetate. ATP + Pyruvate + HCO3- <=> ADP + Orthophosphate + Oxaloacetate (R00344, EC 6.4.1.1). Catalysed by pyruvate carboxylase subunit A: pycA (CMCT_1701); pyruvate carboxylase subunit B: pycB (CMCT_0599).
* 3-Methyl-2-oxobutanoic acid => alpha-Isopropylmalate. alpha-Isopropylmalate + CoA <=> Acetyl-CoA + 3-Methyl-2-oxobutanoic acid + H2O (R01213, EC 2.3.3.13). Catalysed by 2-isopropylmalate synthase: leuA (CMCT_0332), CMCT_0661.
* alpha-Isopropylmalate => (2R,3S)-3-Isopropylmalate. (2R,3S)-3-Isopropylmalate <=> alpha-Isopropylmalate (R10170, EC 4.2.1.33). Catalysed by 3-isopropylmalate/(R)-2-methylmalate dehydratase large subunit: leuC; 3-isopropylmalate/(R)-2-methylmalate dehydratase small subunit: leuD.
* (2R,3S)-3-Isopropylmalate => 4-Methyl-2-oxopentanoate. (2R,3S)-3-Isopropylmalate + NAD+ <=> 4-Methyl-2-oxopentanoate + CO2 + NADH + H+ (R10052, EC 1.1.1.85). Catalysed by 3-isopropylmalate dehydrogenase: leuB.
* L-Aspartate <=> Oxaloacetate. L-Aspartate + 2-Oxoglutarate <=> Oxaloacetate + L-Glutamate (R00355, EC 2.6.1.1). Catalysed by aspartate aminotransferase: aspB.
* L-Glutamate => L-Glutamine. ATP + L-Glutamate + Ammonia <=> ADP + Orthophosphate + L-Glutamine (R00253, EC 6.3.1.2). Catalysed by glutamine synthetase: glnA (CMCT_1299).
* L-Glutamine => L-Glutamate. 2 L-Glutamate + NADP+ <=> L-Glutamine + 2-Oxoglutarate + NADPH + H+ (R00114, EC 1.4.1.13). Catalysed by glutamate synthase (NADPH) large chain: gltB (CMCT_1451); glutamate synthase (NADPH) small chain: gltD (CMCT_1450).
* Glycine <=> L-Serine. 5,10-Methylenetetrahydrofolate + Glycine + H2O <=> Tetrahydrofolate + L-Serine (R00945, EC 2.1.2.1). Catalysed by glycine hydroxymethyltransferase: glyA (CMCT_0500).
* L-Serine => Pyruvate. L-Serine <=> Pyruvate + Ammonia (R00220, EC 4.3.1.17, 4.3.1.19). Catalysed by L-serine dehydratase: sdaA (CMCT_0875); threonine dehydratase: ilvA.
* (S)-1-Pyrroline-5-carboxylate => L-Proline. L-Proline + NAD+ <=> (S)-1-Pyrroline-5-carboxylate + NADH + H+ (R01248, EC 1.5.1.2). Catalysed by pyrroline-5-carboxylate reductase: proC.
* O-Phospho-L-serine => L-Cysteine. O-Phospho-L-serine + Hydrogen sulfide <=> L-Cysteine + Orthophosphate (R07274, EC 2.5.1.47). Catalysed by cysteine synthase: cysK.
* L-Histidinol => L-Histidine. L-Histidinol + 2 NAD+ + H2O <=> L-Histidine + 2 NADH + 2 H+ (R01158, EC 1.1.1.23). Catalysed by histidinol dehydrogenase: hisD.
* L-Leucine <=> 4-Methyl-2-oxopentanoate. L-Leucine + 2-Oxoglutarate <=> 4-Methyl-2-oxopentanoate + L-Glutamate (R01090, EC 2.6.1.42). Catalysed by branched-chain amino acid aminotransferase: ilvE.

Modules complete in this genome
* Valine/isoleucine biosynthesis, pyruvate => valine / 2-oxobutanoate => isoleucine (M00019)
* Serine biosynthesis, glycerate-3P => serine (M00020)
* Cysteine biosynthesis, serine => cysteine (M00021)
* Shikimate pathway, phosphoenolpyruvate + erythrose-4P => chorismate (M00022)
* Tryptophan biosynthesis, chorismate => tryptophan (M00023)
* Histidine biosynthesis, PRPP => histidine (M00026)
* Ornithine biosynthesis, glutamate => ornithine (M00028)
* Citrate cycle, first carbon oxidation, oxaloacetate => 2-oxoglutarate (M00010)
* Glycolysis, core module involving three-carbon compounds (M00002)
* PRPP biosynthesis, ribose-5P => PRPP (M00005)
* Pentose phosphate pathway, non-oxidative phase, fructose-6P => ribose-5P (M00007)
* Lysine biosynthesis, succinyl-DAP pathway, aspartate => lysine (M00016)
* Threonine biosynthesis, aspartate => homoserine => threonine (M00018)
* Isoleucine biosynthesis, threonine => 2-oxobutanoate => isoleucine (M00570)
* Leucine biosynthesis, 2-oxoisovalerate => 2-oxoisocaproate (M00432)
* Arginine biosynthesis, ornithine => arginine (M00844)
